Cardiolipin Biosynthesis CL(22:5(7Z,10Z,13Z,16Z,19Z)/18:4(6Z,9Z,12Z,15Z)/22:5(4Z,7Z,10Z,13Z,16Z)/20:2(11Z,14Z)) (SMP0327507)

Organism: Mus musculus
Category: Metabolite Pathway / Metabolic

Summary
Cardiolipin (CL) is an important component of the inner mitochondrial membrane where it constitutes about 20% of the total lipid composition. It is essential for the optimal function of numerous enzymes that are involved in mitochondrial energy metabolism (Wikipedia). Cardiolipin biosynthesis occurs mainly in the mitochondria, but there also exists an alternative synthesis route for CDP-diacylglycerol that takes place in the endoplasmic reticulum. This second route may supplement this pathway. All membrane-localized enzymes are coloured dark green in the image. First, dihydroxyacetone phosphate (or glycerone phosphate) from glycolysis is used by the cytosolic enzyme glycerol-3-phosphate dehydrogenase [NAD(+)] to synthesize sn-glycerol 3-phosphate. Second, the mitochondrial outer membrane enzyme glycerol-3-phosphate acyltransferase esterifies an acyl-group to the sn-1 position of sn-glycerol 3-phosphate to form 1-acyl-sn-glycerol 3-phosphate (lysophosphatidic acid or LPA). Third, the enzyme 1-acyl-sn-glycerol-3-phosphate acyltransferase converts LPA into phosphatidic acid (PA or 1,2-diacyl-sn-glycerol 3-phosphate) by esterifying an acyl-group to the sn-2 position of the glycerol backbone. PA is then transferred to the inner mitochondrial membrane to continue cardiolipin synthesis. Fourth, magnesium-dependent phosphatidate cytidylyltransferase catalyzes the conversion of PA into CDP-diacylglycerol. Fifth, CDP-diacylglycerol--glycerol-3-phosphate 3-phosphatidyltransferase synthesizes phosphatidylglycerophosphate (PGP). Sixth, phosphatidylglycerophosphatase and protein-tyrosine phosphatase dephosphorylates PGP to form phosphatidylglycerol (PG). Last, cardiolipin synthase catalyzes the synthesis of cardiolipin by transferring a phosphatidyl group from a second CDP-diacylglycerol to PG. It requires a divalent metal cation cofactor.

References
PMID 3027100, PMID 3755721, PMID 3015943, PMID 1721057, PMID 16682971, PMID 16141072